AGORA2 Brachyspira pilosicoli 95 1000: Vitamin B6 metabolism
Organism: Brachyspira pilosicoli 95 1000
8 reactions and 7 genes.

1. 4-Hydroxy-L-threonine synthase (4HTHRS), EC 4.2.3.1
   H2O + O-Phospho-4-hydroxy-L-threonine => 4-Hydroxy-L-threonine + phosphate  (cytosol)
   Genes: thrC or thrC

2. Erythrose 4-phosphate dehydrogenase (E4PD), EC 1.2.1.72
   D-Erythrose 4-phosphate + H2O + NAD+ <=> 4-Phospho-D-erythronate + 2 H+ + NADH  (cytosol)
   Genes: 759914.5.398.peg

3. Erythronate 4-phosphate (4per) dehydrogenase (PERD), EC 1.1.1.290
   4-Phospho-D-erythronate + NAD+ <=> H+ + NADH + 2-Oxo-3-hydroxy-4-phosphobutanoate  (cytosol)
   Genes: 759914.5.360_4.peg

4. Pyridoxine biosynthesis glutamine amidotransferase (PLPS), EC 2.4.2.-
   Glyceraldehyde 3-phosphate + L-glutamine + D-ribulose 5-phosphate(2-) => L-glutamate + 3 H2O + H+ + phosphate + Pyridoxal 5-phosphate  (cytosol)

5. Pyridoxamine Kinase (PYDAMK), EC 2.7.1.35
   ATP + Pyridoxamine => ADP + H+ + Pyridoxamine 5-phosphate  (cytosol)
   Genes: BP951000_RS00125 or (thrB or thrB)

6. Pyridoxal Dehydrogenase (PYDXDH), EC 1.2.3.8
   H2O + O2 + Pyridoxal => 4-pyridoxate + Hydrogen peroxide  (cytosol)
   Genes: BP951000_RS03045

7. Pyridoxal Kinase (PYDXK), EC 2.7.1.35
   ATP + Pyridoxal => ADP + H+ + Pyridoxal 5-phosphate  (cytosol)
   Genes: 759914.5.24_11.peg

8. Pyridoxine Kinase (PYDXNK), EC 2.7.1.35
   ATP + Pyridoxine => ADP + H+ + Pyridoxine 5-phosphate  (cytosol)
   Genes: BP951000_RS00125 or (thrB or thrB)

Genes: thrC, 759914.5.398.peg, 759914.5.360_4.peg, BP951000_RS00125, thrB, BP951000_RS03045, 759914.5.24_11.peg